Tyrosine metabolism in an organism or community that the file does not name
Subsystem of Burkholderia_SEED_model (YongNie-PKU/GSMM-models), a genome-scale metabolic model of an organism or community that the file does not name. It holds 12 reactions and 31 genes.
The model file names no subsystems; reactions are grouped by the subsystem or pathway that their identifiers have in BiGG, VMH, KEGG or MetaCyc, so a group may be only a fragment of its pathway.

reaction | equation | compartment | EC | gene rule | PMID
rxn01203 | 2,4-Dihydroxyhept-2-enedioate -> Pyruvate + 4-Oxobutanoate | cytosol_0 | 4.1.2.- | ABE33951.1 | -
Homogentisate:oxygen 1,2-oxidoreductase (decyclizing) | O2 + Homogentisate <-> H+ + 4-Maleylacetoacetate | cytosol_0 | 1.13.11.5 | ABE36867.1 or ABE30239.1 or ABE36896.1 or ABE29097.1 | -
3,4-Dihydroxyphenylacetate:oxygen 2,3-oxidoreductase (decyclizing) | O2 + Homoprotocatechuate -> H+ + 5-Carboxymethyl-2-hydroxymuconic semialdehyde | cytosol_0 | 1.13.11.15 | (ABE33954.1 or ABE31803.1) or (ABE33954.1 or ABE31803.1) | -
5-carboxymethyl-2-hydroxymuconic-semialdehyde:NAD+ oxidoreductase | H2O + NAD + 5-Carboxymethyl-2-hydroxymuconic semialdehyde -> NADH + 2 H+ + 5-Carboxymethyl-2-hydroxymuconate | cytosol_0 | 1.1.1.312, 1.2.1.45, 1.2.1.60 | ABE33955.1 | -
5 Carboxymethyl 2 hydroxymuconate delta2 delta4 2 oxo delta3 isomerase | 5-Carboxymethyl-2-hydroxymuconate <-> 5-Carboxy-2-oxohept-3-enedioate | cytosol_0 | 5.3.3.10 | ABE33953.1 | -
5-Oxopent-3-ene-1,2,5-tricarboxylate carboxy-lyase | H+ + 5-Carboxy-2-oxohept-3-enedioate -> CO2 + 2-Hydroxyhepta-2,4-dienedioate | cytosol_0 | 4.1.1.68 | ABE33957.1 or ABE33956.1 | -
rxn02885 | 2-Hydroxyhepta-2,4-dienedioate -> 2-Oxohept-3-enedioate | cytosol_0 | 5.3.2.M1, 5.3.3.- | ABE33957.1 or ABE33956.1 | -
L tyrosine carboxy lyase tyramine forming | H+ + L-Tyrosine -> CO2 + Tyramine | cytosol_0 | 4.1.1.25, 4.1.1.28 | ABE33040.1 or ABE29573.1 | -
rxn02883 | 2,4-Dihydroxyhept-2-enedioate -> H2O + 2-Oxohept-3-enedioate | cytosol_0 | 4.2.1.- | ABE33952.1 | -
3 4 Dihydroxy L phenylalanine carboxy lyase | H+ + L-Dopa <-> CO2 + Dopamine | cytosol_0 | 4.1.1.25, 4.1.1.28 | ABE29573.1 | -
Gentisate:oxygen 1,2-oxidoreductase (decyclizing) | O2 + Gentisate <-> H+ + Maleylpyruvate | cytosol_0 | 1.13.11.4 | ABE30356.1 or ABE30326.1 or ABE35276.1 | -
3,4-Dihydroxyphenylethyleneglycol:NAD+ oxidoreductase | NAD + 3,4-Dihydroxyphenylethyleneglycol <-> NADH + H+ + 3,4-Dihydroxymandelaldehyde | cytosol_0 | 1.1.1.1 | ABE31094.1 or ABE36853.1 or ABE35989.1 or ABE33697.1 or ABE37126.1 or ABE31119.1 or ABE36427.1 or ABE31820.1 or ABE37206.1 or ABE31226.1 or ABE31637.1 or ABE34212.1 or ABE34889.1 or ABE34533.1 | -